One subsystem of blankName (kaist-sbml/BtaSBML2964), a genome-scale metabolic model of Homo sapiens: 76 reactions and 68 genes.

- glyceraldehyde + H+ + NADPH <=> glycerol + NADP+ in the cytosol. glycerol:NADP+ oxidoreductase (EC 1.1.1.1, 1.1.1.2, 1.1.1.21, 1.1.1.72), encoded by AKR1B1 or AKR1A1 or ADH6 or ADH1A or ADH7 or ADH1B or ADH5 or AKR1B10 or ADH4 or ADH1C. PMID 11716357, 6753936, 6815419, 8916913, 9693960.
- glyceraldehyde + H2O + NAD+ => glycerate + 2 H+ + NADH in the cytosol. D-Glyceraldehyde:NAD+ oxidoreductase (EC 1.2.1.3), encoded by ALDH3A2 or ALDH2 or ALDH1B1 or ALDH9A1 or ALDH7A1. PMID 12705826, 170276, 6189823, 6285247, 8155713.
- glycerol + NADP+ => glyceraldehyde + H+ + NADPH in the mitochondria. glycerol:NADP+ oxidoreductase (EC 1.1.1.1, 1.1.1.2, 1.1.1.21, 1.1.1.72), encoded by AKR1B1 or AKR1A1 or ADH6 or ADH1A or ADH7 or ADH1B or ADH5 or AKR1B10 or ADH4 or ADH1C. PMID 11716357, 6753936, 6815419, 8916913, 9693960.
- glyceraldehyde + H2O + NAD+ => glycerate + 2 H+ + NADH in the mitochondria. D-Glyceraldehyde:NAD+ oxidoreductase (EC 1.2.1.3), encoded by ALDH3A2 or ALDH2 or ALDH1B1 or ALDH9A1 or ALDH7A1. PMID 12705826, 170276, 6189823, 6285247, 8155713.
- H2O + PC-LD pool => 2-lysolecithin pool + H+ + fatty acid pool in the endoplasmic reticulum. phosphatidylcholine 2-acylhydrolase (EC 3.1.1.4), encoded by PLA2G10 or PLA2G3 or PLA2G4C or PLA2G4A or PLA2G2D or PLA2G12A or PLA2G5 or PLA2G12B or PLA2G2F or PLA2G4D or PLB1 or PLA2G4F or JMJD7-PLA2G4B or PLA2G1B or PLAAT3 or PLA2G6 or PLA2G2C or PLA2G4E or PLA2G2A or PLA2G2E or PLA2G4B. PMID 11275266, 14744027, 7356635.
- lauroyl-CoA + sn-glycerol-3-phosphate => 1-acylglycerol-3P-laur + CoA in the cytosol. MAR00486 (EC 2.3.1.15), encoded by GPAM or GPAT3 or GPAT4 or GPAT2. PMID 12573444, 17170135, 17389595.
- sn-glycerol-3-phosphate + tridecanoyl-CoA => 1-acylglycerol-3P-tridec + CoA in the cytosol. MAR00487 (EC 2.3.1.15), encoded by GPAM or GPAT3 or GPAT4 or GPAT2. PMID 12573444, 17170135, 17389595.
- myristoyl-CoA + sn-glycerol-3-phosphate => 1-acylglycerol-3P-myrist + CoA in the cytosol. MAR00488 (EC 2.3.1.15), encoded by GPAM or GPAT3 or GPAT4 or GPAT2. PMID 12573444, 17170135, 17389595.
- (9E)-tetradecenoyl-CoA + sn-glycerol-3-phosphate => 1-acylglycerol-3P-9-tetrade + CoA in the cytosol. MAR00489 (EC 2.3.1.15), encoded by GPAM or GPAT3 or GPAT4 or GPAT2. PMID 12573444, 17170135, 17389595.
- (7Z)-tetradecenoyl-CoA + sn-glycerol-3-phosphate => 1-acylglycerol-3P-7-tetrade + CoA in the cytosol. MAR00490 (EC 2.3.1.15), encoded by GPAM or GPAT3 or GPAT4 or GPAT2. PMID 12573444, 17170135, 17389595.
- 5-tetradecenoyl-CoA + sn-glycerol-3-phosphate => 1-acylglycerol-3P-5-tetrade + CoA in the cytosol. MAR00491 (EC 2.3.1.15), encoded by GPAM or GPAT3 or GPAT4 or GPAT2. PMID 12573444, 17170135, 17389595.
- pentadecanoyl-CoA + sn-glycerol-3-phosphate => 1-acylglycerol-3P-pentade + CoA in the cytosol. MAR00492 (EC 2.3.1.15), encoded by GPAM or GPAT3 or GPAT4 or GPAT2. PMID 12573444, 17170135, 17389595.
- palmitoyl-CoA + sn-glycerol-3-phosphate => 1-acylglycerol-3P-palm + CoA in the cytosol. MAR00493 (EC 2.3.1.15), encoded by GPAM or GPAT3 or GPAT4 or GPAT2. PMID 12573444, 17170135, 17389595.
- palmitoleoyl-CoA + sn-glycerol-3-phosphate => 1-acylglycerol-3P-palmn + CoA in the cytosol. MAR00494 (EC 2.3.1.15), encoded by GPAM or GPAT3 or GPAT4 or GPAT2. PMID 12573444, 17170135, 17389595.
- 7-hexadecenoyl-CoA + sn-glycerol-3-phosphate => 1-acylglycerol-3P-7-hexade + CoA in the cytosol. MAR00495 (EC 2.3.1.15), encoded by GPAM or GPAT3 or GPAT4 or GPAT2. PMID 12573444, 17170135, 17389595.
- heptadecanoyl-CoA + sn-glycerol-3-phosphate => 1-acylglycerol-3P-heptade + CoA in the cytosol. MAR00496 (EC 2.3.1.15), encoded by GPAM or GPAT3 or GPAT4 or GPAT2. PMID 12573444, 17170135, 17389595.
- (10Z)-heptadecenoyl-CoA + sn-glycerol-3-phosphate => 1-acylglycerol-3P-10-heptade + CoA in the cytosol. MAR00497 (EC 2.3.1.15), encoded by GPAM or GPAT3 or GPAT4 or GPAT2. PMID 12573444, 17170135, 17389595.
- 9-heptadecenoyl-CoA + sn-glycerol-3-phosphate => 1-acylglycerol-3P-9-heptade + CoA in the cytosol. MAR00498 (EC 2.3.1.15), encoded by GPAM or GPAT3 or GPAT4 or GPAT2. PMID 12573444, 17170135, 17389595.
- sn-glycerol-3-phosphate + stearoyl-CoA => 1-acylglycerol-3P-stea + CoA in the cytosol. MAR00499 (EC 2.3.1.15), encoded by GPAM or GPAT3 or GPAT4 or GPAT2. PMID 12573444, 17170135, 17389595.
- (13Z)-octadecenoyl-CoA + sn-glycerol-3-phosphate => 1-acylglycerol-3P-13-octade + CoA in the cytosol. MAR00500 (EC 2.3.1.15), encoded by GPAM or GPAT3 or GPAT4 or GPAT2. PMID 12573444, 17170135, 17389595.
- cis-vaccenoyl-CoA + sn-glycerol-3-phosphate => 1-acylglycerol-3P-cis-vac + CoA in the cytosol. MAR00501 (EC 2.3.1.15), encoded by GPAM or GPAT3 or GPAT4 or GPAT2. PMID 12573444, 17170135, 17389595.
- oleoyl-CoA + sn-glycerol-3-phosphate => 1-acylglycerol-3P-ol + CoA in the cytosol. MAR00502 (EC 2.3.1.15), encoded by GPAM or GPAT3 or GPAT4 or GPAT2. PMID 12573444, 17170135, 17389595.
- (9E)-octadecenoyl-CoA + sn-glycerol-3-phosphate => 1-acylglycerol-3P-9-octade + CoA in the cytosol. MAR00503 (EC 2.3.1.15), encoded by GPAM or GPAT3 or GPAT4 or GPAT2. PMID 12573444, 17170135, 17389595.
- (7Z)-octadecenoyl-CoA + sn-glycerol-3-phosphate => 1-acylglycerol-3P-7-octade + CoA in the cytosol. MAR00504 (EC 2.3.1.15), encoded by GPAM or GPAT3 or GPAT4 or GPAT2. PMID 12573444, 17170135, 17389595.
- (6Z,9Z)-octadecadienoyl-CoA + sn-glycerol-3-phosphate => 1-acylglycerol-3P-6,9-octa + CoA in the cytosol. MAR00505 (EC 2.3.1.15), encoded by GPAM or GPAT3 or GPAT4 or GPAT2. PMID 12573444, 17170135, 17389595.
- nonadecanoyl-CoA + sn-glycerol-3-phosphate => 1-acylglycerol-3P-nanode + CoA in the cytosol. MAR00506 (EC 2.3.1.15), encoded by GPAM or GPAT3 or GPAT4 or GPAT2.
- eicosanoyl-CoA + sn-glycerol-3-phosphate => 1-acylglycerol-3P-eico + CoA in the cytosol. MAR00507 (EC 2.3.1.15), encoded by GPAM or GPAT3 or GPAT4 or GPAT2. PMID 12573444, 17170135, 17389595.
- (13Z)-eicosenoyl-CoA + sn-glycerol-3-phosphate => 1-acylglycerol-3P-13-eicose + CoA in the cytosol. MAR00508 (EC 2.3.1.15), encoded by GPAM or GPAT3 or GPAT4 or GPAT2. PMID 12573444, 17170135, 17389595.
- (11Z)-eicosenoyl-CoA + sn-glycerol-3-phosphate => 1-acylglycerol-3P-11-eico + CoA in the cytosol. MAR00509 (EC 2.3.1.15), encoded by GPAM or GPAT3 or GPAT4 or GPAT2. PMID 12573444, 17170135, 17389595.
- 9-eicosenoyl-CoA + sn-glycerol-3-phosphate => 1-acylglycerol-3P-9-eicose + CoA in the cytosol. MAR00510 (EC 2.3.1.15), encoded by GPAM or GPAT3 or GPAT4 or GPAT2. PMID 12573444, 17170135, 17389595.
- (8Z,11Z)-eicosadienoyl-CoA + sn-glycerol-3-phosphate => 1-acylglycerol-3P-8,11-eico + CoA in the cytosol. MAR00511 (EC 2.3.1.15), encoded by GPAM or GPAT3 or GPAT4 or GPAT2. PMID 12573444, 17170135, 17389595.
- (5Z,8Z,11Z)-eicosatrienoyl-CoA + sn-glycerol-3-phosphate => 1-acylglycerol-3P-5,8,11-eico + CoA in the cytosol. MAR00512 (EC 2.3.1.15), encoded by GPAM or GPAT3 or GPAT4 or GPAT2. PMID 12573444, 17170135, 17389595.
- heneicosanoyl-CoA + sn-glycerol-3-phosphate => 1-acylglycerol-3P-heneico + CoA in the cytosol. MAR00513 (EC 2.3.1.15), encoded by GPAM or GPAT3 or GPAT4 or GPAT2.
- docosanoyl-CoA + sn-glycerol-3-phosphate => 1-acylglycerol-3P-docosa + CoA in the cytosol. MAR00514 (EC 2.3.1.15), encoded by GPAM or GPAT3 or GPAT4 or GPAT2. PMID 12573444, 17170135, 17389595.
- (13Z)-docosenoyl-CoA + sn-glycerol-3-phosphate => 1-acylglycerol-3P-13-docose + CoA in the cytosol. MAR00515 (EC 2.3.1.15), encoded by GPAM or GPAT3 or GPAT4 or GPAT2. PMID 12573444, 17170135, 17389595.
- (11Z)-docosenoyl-CoA + sn-glycerol-3-phosphate => 1-acylglycerol-3P-11-docose + CoA in the cytosol. MAR00516 (EC 2.3.1.15), encoded by GPAM or GPAT3 or GPAT4 or GPAT2. PMID 12573444, 17170135, 17389595.
- sn-glycerol-3-phosphate + tricosanoyl-CoA => 1-acylglycerol-3P-trico + CoA in the cytosol. MAR00517 (EC 2.3.1.15), encoded by GPAM or GPAT3 or GPAT4 or GPAT2. PMID 12573444, 17170135, 17389595.
- sn-glycerol-3-phosphate + tetracosanoyl-CoA => 1-acylglycerol-3P-tetraco + CoA in the cytosol. MAR00518 (EC 2.3.1.15), encoded by GPAM or GPAT3 or GPAT4 or GPAT2. PMID 12573444, 17170135, 17389595.
- (15Z)-tetracosenoyl-CoA + sn-glycerol-3-phosphate => 1-acylglycerol-3P-15-tetra + CoA in the cytosol. MAR00519 (EC 2.3.1.15), encoded by GPAM or GPAT3 or GPAT4 or GPAT2. PMID 12573444, 17170135, 17389595.
- hexacosanoyl-CoA + sn-glycerol-3-phosphate => 1-acylglycerol-3P-hexacosa + CoA in the cytosol. MAR00520 (EC 2.3.1.15), encoded by GPAM or GPAT3 or GPAT4 or GPAT2. PMID 12573444, 17170135, 17389595.
- hexacosenoyl-CoA + sn-glycerol-3-phosphate => 1-acylglycerol-3P-hexecose + CoA in the cytosol. MAR00521 (EC 2.3.1.15), encoded by GPAM or GPAT3 or GPAT4 or GPAT2. PMID 12573444, 17170135, 17389595.
- linolenoyl-CoA + sn-glycerol-3-phosphate => 1-acylglycerol-3P-linolen + CoA in the cytosol. MAR00522 (EC 2.3.1.15), encoded by GPAM or GPAT3 or GPAT4 or GPAT2. PMID 12573444, 17170135, 17389595.
- (6Z,9Z,12Z,15Z)-octadecatetraenoyl-CoA + sn-glycerol-3-phosphate => 1-acylglycerol-3P-6,9,12,15-octa + CoA in the cytosol. MAR00523 (EC 2.3.1.15), encoded by GPAM or GPAT3 or GPAT4 or GPAT2. PMID 12573444, 17170135, 17389595.
- (8Z,11Z,14Z,17Z)-eicosatetraenoyl-CoA + sn-glycerol-3-phosphate => 1-acylglycerol-3P-8,11,14,17-eico + CoA in the cytosol. MAR00524 (EC 2.3.1.15), encoded by GPAM or GPAT3 or GPAT4 or GPAT2. PMID 12573444, 17170135, 17389595.
- (5Z,8Z,11Z,14Z,17Z)-eicosapentaenoyl-CoA + sn-glycerol-3-phosphate => 1-acylglycerol-3P-5,8,11,14,17-eico + CoA in the cytosol. MAR00525 (EC 2.3.1.15), encoded by GPAM or GPAT3 or GPAT4 or GPAT2. PMID 12573444, 17170135, 17389595.
- (7Z,10Z,13Z,16Z,19Z)-docosapentaenoyl-CoA + sn-glycerol-3-phosphate => 1-acylglycerol-3P-7,10,13,16,19-docosa + CoA in the cytosol. MAR00526 (EC 2.3.1.15), encoded by GPAM or GPAT3 or GPAT4 or GPAT2. PMID 12573444, 17170135, 17389595.
- (9Z,12Z,15Z,18Z,21Z)-tetracosapentaenoyl-CoA + sn-glycerol-3-phosphate => 1-acylglycerol-3P-9,12,15,18,21-tetra + CoA in the cytosol. MAR00527 (EC 2.3.1.15), encoded by GPAM or GPAT3 or GPAT4 or GPAT2. PMID 12573444, 17170135, 17389595.
- (6Z,9Z,12Z,15Z,18Z,21Z)-tetracosahexaenoyl-CoA + sn-glycerol-3-phosphate => 1-acylglycerol-3P-6,9,12,15,18,21-tetra + CoA in the cytosol. MAR00528 (EC 2.3.1.15), encoded by GPAM or GPAT3 or GPAT4 or GPAT2. PMID 12573444, 17170135, 17389595.
- (4Z,7Z,10Z,13Z,16Z,19Z)-docosahexaenoyl-CoA + sn-glycerol-3-phosphate => 1-acylglycerol-3P-4,7,10,13,16,19-doco + CoA in the cytosol. MAR00529 (EC 2.3.1.15), encoded by GPAM or GPAT3 or GPAT4 or GPAT2. PMID 12573444, 17170135, 17389595.
- (11Z,14Z,17Z)-eicosatrienoyl-CoA + sn-glycerol-3-phosphate => 1-acylglycerol-3P-11,14,17-eico + CoA in the cytosol. MAR00530 (EC 2.3.1.15), encoded by GPAM or GPAT3 or GPAT4 or GPAT2. PMID 12573444, 17170135, 17389595.
- 13,16,19-docosatrienoyl-CoA + sn-glycerol-3-phosphate => 1-acylglycerol-3P-13,16,19-doco + CoA in the cytosol. MAR00531 (EC 2.3.1.15), encoded by GPAM or GPAT3 or GPAT4 or GPAT2. PMID 12573444, 17170135, 17389595.
- 10,13,16,19-docosatetraenoyl-CoA + sn-glycerol-3-phosphate => 1-acylglycerol-3P-10,13,16,19-doco + CoA in the cytosol. MAR00532 (EC 2.3.1.15), encoded by GPAM or GPAT3 or GPAT4 or GPAT2. PMID 12573444, 17170135, 17389595.
- 12,15,18,21-tetracosatetraenoyl-CoA + sn-glycerol-3-phosphate => 1-acylglycerol-3P-12,15,18,21-tetra + CoA in the cytosol. MAR00533 (EC 2.3.1.15), encoded by GPAM or GPAT3 or GPAT4 or GPAT2. PMID 12573444, 17170135, 17389595.
- linoleoyl-CoA + sn-glycerol-3-phosphate => 1-acylglycerol-3P-lin + CoA in the cytosol. MAR00534 (EC 2.3.1.15), encoded by GPAM or GPAT3 or GPAT4 or GPAT2. PMID 12573444, 17170135, 17389595.
- gamma-linolenoyl-CoA + sn-glycerol-3-phosphate => 1-acylglycerol-3P-gamma-lin + CoA in the cytosol. MAR00535 (EC 2.3.1.15), encoded by GPAM or GPAT3 or GPAT4 or GPAT2. PMID 12573444, 17170135, 17389595.
- dihomo-gamma-linolenoyl-CoA + sn-glycerol-3-phosphate => 1-acylglycerol-3P-dihomo-gamma + CoA in the cytosol. MAR00536 (EC 2.3.1.15), encoded by GPAM or GPAT3 or GPAT4 or GPAT2. PMID 12573444, 17170135, 17389595.
- arachidonyl-CoA + sn-glycerol-3-phosphate => 1-acylglycerol-3P-arach + CoA in the cytosol. MAR00537 (EC 2.3.1.15), encoded by GPAM or GPAT3 or GPAT4 or GPAT2. PMID 12573444, 17170135, 17389595.
- (7Z,10Z,13Z,16Z)-docosatetraenoyl-CoA + sn-glycerol-3-phosphate => 1-acylglycerol-3P-7,10,13,16-docosa + CoA in the cytosol. MAR00538 (EC 2.3.1.15), encoded by GPAM or GPAT3 or GPAT4 or GPAT2. PMID 12573444, 17170135, 17389595.
- (9Z,12Z,15Z,18Z)-tetracosatetraenoyl-CoA + sn-glycerol-3-phosphate => 1-acylglycerol-3P-9,12,15,18-tetraco + CoA in the cytosol. MAR00539 (EC 2.3.1.15), encoded by GPAM or GPAT3 or GPAT4 or GPAT2. PMID 12573444, 17170135, 17389595.
- (6Z,9Z,12Z,15Z,18Z)-tetracosapentaenoyl-CoA + sn-glycerol-3-phosphate => 1-acylglycerol-3P-6,9,12,15,18-tetraco + CoA in the cytosol. MAR00540 (EC 2.3.1.15), encoded by GPAM or GPAT3 or GPAT4 or GPAT2. PMID 12573444, 17170135, 17389595.
- (4Z,7Z,10Z,13Z,16Z)-docosapentaenoyl-CoA + sn-glycerol-3-phosphate => 1-acylglycerol-3P-4,7,10,13,16-docosa + CoA in the cytosol. MAR00541 (EC 2.3.1.15), encoded by GPAM or GPAT3 or GPAT4 or GPAT2. PMID 12573444, 17170135, 17389595.
- (11Z,14Z)-eicosadienoyl-CoA + sn-glycerol-3-phosphate => 1-acylglycerol-3P-11,14-eicosa + CoA in the cytosol. MAR00542 (EC 2.3.1.15), encoded by GPAM or GPAT3 or GPAT4 or GPAT2. PMID 12573444, 17170135, 17389595.
- (13Z,16Z)-docosadienoyl-CoA + sn-glycerol-3-phosphate => 1-acylglycerol-3P-13,16-docosa + CoA in the cytosol. MAR00543 (EC 2.3.1.15), encoded by GPAM or GPAT3 or GPAT4 or GPAT2. PMID 12573444, 17170135, 17389595.
- 10,13,16-docosatrienoyl-CoA + sn-glycerol-3-phosphate => 1-acylglycerol-3P-10,13,16-docosa + CoA in the cytosol. MAR00544 (EC 2.3.1.15), encoded by GPAM or GPAT3 or GPAT4 or GPAT2. PMID 12573444, 17170135, 17389595.
- 1-acylglycerol-LD-TG1 pool + ATP => ADP + H+ + 1-acylglycerol-3P pool in the cytosol. ATP:acylglycerol 3-phosphotransferase (EC 2.7.1.94), encoded by AGK.
- 1-acylglycerol-3P pool + acyl-CoA pool => CoA + phosphatidate-LD-TAG pool in the cytosol. acyl-CoA:1-acyl-sn-glycerol-3-phosphate 2-O-acyltransferase (EC 2.3.1.51), encoded by ABHD5 or AGPAT4 or MBOAT2 or AGPAT5 or AGPAT3 or AGPAT2 or MBOAT1 or LCLAT1 or AGPAT1. PMID 16620771.
- H2O + phosphatidate-LD-TAG pool => 1,2-diacylglycerol-LD-TAG pool + Pi in the cytosol. 1,2-diacyl-sn-glycerol 3-phosphate phosphohydrolase (EC 3.1.3.4), encoded by PLPP1 or LPIN2 or PLPPR2 or PLPPR4 or PLPPR3 or LPIN3 or LPIN1 or PLPP2 or PLPP5 or PLPP3 or PLPP4. PMID 15258914, 8403799.
- 1-acylglycerol-LD-PC pool + ATP => ADP + H+ + 1-acylglycerol-3P pool in the cytosol. ATP:acylglycerol 3-phosphotransferase (EC 2.7.1.94), encoded by AGK.
- 1-acylglycerol-LD-PE pool + ATP => ADP + H+ + 1-acylglycerol-3P pool in the cytosol. ATP:acylglycerol 3-phosphotransferase (EC 2.7.1.94), encoded by AGK.
- 1-acylglycerol-LD-PS pool + ATP => ADP + H+ + 1-acylglycerol-3P pool in the cytosol. ATP:acylglycerol 3-phosphotransferase (EC 2.7.1.94), encoded by AGK.
- 1-acylglycerol-LD-PI pool + ATP => ADP + H+ + 1-acylglycerol-3P pool in the cytosol. ATP:acylglycerol 3-phosphotransferase (EC 2.7.1.94), encoded by AGK.
- 1-acylglycerol-LD-SM pool + ATP => ADP + H+ + 1-acylglycerol-3P pool in the cytosol. ATP:acylglycerol 3-phosphotransferase (EC 2.7.1.94), encoded by AGK.
- ethanolamine-phosphate + H2O => acetaldehyde + H+ + NH3 + Pi in the cytosol. ethanolamine-phosphate phosphate-lyase (deaminating (EC 4.2.3.2), encoded by ETNPPL. PMID 5498429.
- DHAP + H2O <=> glycerone + Pi in the extracellular. Glycerone phosphate phosphohydrolase (EC 3.1.3.1), encoded by ALPL or ALPP or ALPG or ALPI. PMID 1730777, 3042787.
- H2O + PC-LD pool => 2-lysolecithin pool + H+ + fatty acid pool in the lysosome. phosphatidylcholine 2-acylhydrolase (EC 3.1.1.4), encoded by PLA2G10 or PLA2G3 or PLA2G4C or PLA2G4A or PLA2G2D or PLA2G12A or PLA2G5 or PLA2G12B or PLA2G2F or PLA2G4D or PLB1 or PLA2G4F or JMJD7-PLA2G4B or PLA2G1B or PLAAT3 or PLA2G6 or PLA2G2C or PLA2G4E or PLA2G2A or PLA2G2E or PLA2G4B. PMID 11275266, 14744027, 7356635.
- 1-alkyl-2-acylglycerol + CDP-ethanolamine => 1-alkyl-2-acylglycerophosphoethanolamine + CMP + H+ in the cytosol. CDPethanolamine:1-alkyl-2-acylglycerol ethanolaminephosphotransferase (EC 2.7.8.1), encoded by CEPT1 or SELENOI.

Subsystem: Glycerolipid metabolism